GCA_030284685.1 (dienerlab/2026_strain_course): pyruvate fermentation to (R)-acetoin II
Organism: an organism or community that the file does not name
9 reactions and 5 genes.

1. pyruvate:pyruvate acetaldehydetransferase (decarboxylating) (rxn00003_c0), EC 2.2.1.6
   H+ + 2 Pyruvate → CO2 + ALCTT  (cytosol)
   Genes: JASUZV010000003_1_176 or JASUZV010000010_1_8

2. 2-Acetolactate carboxy-lyase (rxn02113_c0), EC 4.1.1.5
   H+ + ALCTT → CO2 + ACTN  (cytosol)
   Genes: JASUZV010000003_1_175

3. 2-Acetolactate pyruvate-lyase (carboxylating) (rxn02185_c0), EC 2.2.1.6
   ALCTT + TPP ⇌ Pyruvate + 2-Hydroxyethyl-ThPP  (cytosol)
   Genes: JASUZV010000003_1_176 or JASUZV010000010_1_8

4. pyruvate:thiamin diphosphate acetaldehydetransferase (decarboxylating) (rxn00011_c0), EC 2.2.1.6
   H+ + Pyruvate + TPP → CO2 + 2-Hydroxyethyl-ThPP  (cytosol)
   Genes: (JASUZV010000003_1_176 or JASUZV010000010_1_8) and JASUZV010000003_1_83 and JASUZV010000003_1_84

5. (S)-2-Aceto-2-hydroxybutanoate pyruvate-lyase (carboxylating) (rxn03194_c0), EC 2.2.1.6
   2-Hydroxyethyl-ThPP + 2-Oxobutyrate ⇌ TPP + 2-Aceto-2-hydroxybutanoate  (cytosol)
   Genes: JASUZV010000003_1_176 or JASUZV010000010_1_8

6. (S)-2-Acetolactate pyruvate-lyase (carboxylating) (rxn15491_c0), EC 2.2.1.6
   TPP + (2S)-2-hydroxy-2-methyl-3-oxobutanoate ⇌ Pyruvate + 2-Hydroxyethyl-ThPP  (cytosol)
   Genes: JASUZV010000003_1_176 or JASUZV010000010_1_8

7. pyruvate:2-oxobutanoate acetaldehydetransferase (decarboxylating) (rxn08043_c0), EC 2.2.1.6
   H+ + Pyruvate + 2-Oxobutyrate → CO2 + 2-Aceto-2-hydroxybutanoate  (cytosol)
   Genes: JASUZV010000003_1_176 or JASUZV010000010_1_8

8. pyruvate:pyruvate acetaldehydetransferase (decarboxylating) (rxn15021_c0), EC 2.2.1.6
   H+ + 2 Pyruvate → CO2 + (2S)-2-hydroxy-2-methyl-3-oxobutanoate  (cytosol)
   Genes: JASUZV010000003_1_176 or JASUZV010000010_1_8

9. (S)-2-Hydroxy-2-methyl-3-oxobutanoate carboxy-lyase (rxn15383_c0), EC 4.1.1.5
   H+ + (2S)-2-hydroxy-2-methyl-3-oxobutanoate → CO2 + (-)-acetoin  (cytosol)
   Genes: JASUZV010000003_1_175

Genes: JASUZV010000003_1_176, JASUZV010000010_1_8, JASUZV010000003_1_83, JASUZV010000003_1_84, JASUZV010000003_1_175